One subsystem of output_pathwaytools_ec042 (PaulineGHG/aucomana), a genome-scale metabolic model of an organism or community that the file does not name: 5 reactions and 8 genes.

- 2 ditrans,octacis-undecaprenyldiphospho-N-acetyl-(N-acetylglucosaminyl)muramoyl-L-alanyl-γ-D-isoglutaminyl-L-lysyl-(glycyl)5-D-alanyl-D-alanine -> H+ + di-trans,octa-cis-undecaprenyl diphosphate + a peptidoglycan dimer (S. aureus) in the cytosol. peptidoglycan synthetase (penicillin-binding protein 3), encoded by (EC042_0149) or (EC042_0085).
- 2 a peptidoglycan dimer (S. aureus) -> a peptidoglycan with D,D cross-link (S. aureus) + D-alanine in the cytosol. penicillin-binding protein 4 [includes: D-alanyl-D-alanine carboxypeptidase; D-alanyl-D-alanine-endopeptidase], encoded by (EC042_0930) or (EC042_0667) or (EC042_3473) or (EC042_2255).
- UDP-N-acetyl-α-D-muramoyl-L-alanyl-γ-D-glutamyl-L-lysyl-D-alanyl-D-alanine + di-trans,octa-cis-undecaprenyl phosphate <-> undecaprenyl-diphospho-N-acetylmuramoyl-L-alanyl-γ-D-glutamyl-L-lysyl- D-alanyl-D-alanine + UMP in the cytosol. phospho-N-acetylmuramoyl-pentapeptide-transfera se, encoded by EC042_0088.
- undecaprenyl-diphospho-N-acetylmuramoyl-L-alanyl-γ-D-glutamyl-L-lysyl- D-alanyl-D-alanine + UDP-N-acetyl-α-D-glucosamine -> H+ + ditrans,octacis-undecaprenyldiphospho-N-acetyl-(N-acetyl-β-D-glucosaminyl)muramoyl-L-alanyl-γ-D-glutamyl-L-lysyl-D-alanyl-D-alanine + UDP in the cytosol. UDP-N-acetylglucosamine--N-acetylmuramyl-(penta pe ptide pyrophosphoryl-undecaprenol N-acetylglucosamine transferase, encoded by EC042_0091.
- a peptidoglycan with (L-alanyl-γ-D-glutamyl-L-lysyl-D-alanyl-D-alanine) pentapeptide + ditrans,octacis-undecaprenyldiphospho-N-acetyl-(N-acetyl-β-D-glucosaminyl)muramoyl-L-alanyl-γ-D-glutamyl-L-lysyl-D-alanyl-D-alanine -> di-trans,octa-cis-undecaprenyl diphosphate + a peptidoglycan with (L-alanyl-γ-D-glutamyl-L-lysyl-D-alanyl-D-alanine) pentapeptide in the cytosol. peptidoglycan synthetase (penicillin-binding protein 3), encoded by (EC042_0149) or (EC042_0085).

Genes: EC042_0930, EC042_0667, EC042_3473, EC042_2255, EC042_0149, EC042_0085, EC042_0088, EC042_0091

Subsystem: peptidoglycan biosynthesis II (staphylococci)